1671629.0 (lanl/friendlyNets): Glycine, serine and threonine metabolism
Organism: Syntrophomonas sp. DTU018
19 reactions and 22 genes.
The model file names no subsystems; reactions are grouped by the subsystem or pathway that their identifiers have in BiGG, VMH, KEGG or MetaCyc, so a group may be only a fragment of its pathway.

reaction | equation | compartment | EC | gene rule | PMID
ATP:L-aspartate 4-phosphotransferase | ATP + L-Aspartate ⇌ 4-Phospho-L-aspartate + ADP | cytosol | 2.7.2.4 | HCF70445.1 or HCF72064.1 | -
L-Aspartate-4-semialdehyde:NADP+ oxidoreductase (phosphorylating) | NADPH + H+ + 4-Phospho-L-aspartate → NADP + Phosphate + L-Aspartate4-semialdehyde | cytosol | 1.2.1.11 | HCF72063.1 | -
L-Homoserine:NAD+ oxidoreductase | L-Homoserine + NAD ⇌ NADH + H+ + L-Aspartate4-semialdehyde | cytosol | 1.1.1.3 | HCF70446.1 | -
L-Homoserine:NADP+ oxidoreductase | NADP + L-Homoserine ⇌ NADPH + H+ + L-Aspartate4-semialdehyde | cytosol | 1.1.1.3 | HCF70446.1 | -
O-phospho-L-serine phosphohydrolase | phosphoserine + H2O → Phosphate + L-Serine | cytosol | 3.1.3.3 | HCF71420.1 | -
L-serine ammonia-lyase | L-Serine → Pyruvate + NH3 | cytosol | 4.2.1.13, 4.3.1.17, 4.3.1.19 | HCF71743.1 and HCF71744.1 | -
L-Serine:pyruvate aminotransferase | Pyruvate + L-Serine ⇌ Hydroxypyruvate + L-Alanine | cytosol | 2.6.1.51 | HCF71261.1 | -
5,10-Methylenetetrahydrofolate:glycine hydroxymethyltransferase | 5-10-Methylenetetrahydrofolate + H2O + Glycine ⇌ Tetrahydrofolate + L-Serine | cytosol | 2.1.2.1 | HCF71434.1 | -
L-serine hydro-lyase [adding 1-C-(indol-3-yl)glycerol 3-phosphate; L-tryptophan and glyceraldehyde-3-phosphate-forming] | L-Serine + Indoleglycerol phosphate → H2O + L-Tryptophan + Glyceraldehyde3-phosphate | cytosol | 4.2.1.20 | HCF71209.1 and HCF71208.1 | -
L-serine hydro-lyase (adding homocysteine; L-cystathionine-forming) | L-Serine + Homocysteine → (2R)-2-azaniumyl-4-{[(2R)-2-azaniumyl-2-carboxylatoethyl]sulfanyl}butanoate + H2O | cytosol | 4.2.1.22 | - | -
S-aminomethyldihydrolipoylprotein:(6S)-tetrahydrofolate aminomethyltransferase (ammonia-forming) | Tetrahydrofolate + S-Aminomethyldihydrolipoylprotein → NH3 + 5-10-Methylenetetrahydrofolate + Dihydrolipolprotein | cytosol | 2.1.2.10 | (HCF72101.1 or HCF71177.1 or HCF71172.1) and HCF72102.1 | -
dihydrolipoylprotein:NAD+ oxidoreductase | Dihydrolipolprotein + NAD ⇌ Lipoylprotein + NADH + H+ | cytosol | 1.8.1.4 | HCF72098.1 | -
glycine:lipoylprotein oxidoreductase (decarboxylating and acceptor-aminomethylating) | Glycine + H+ + Lipoylprotein → S-Aminomethyldihydrolipoylprotein + CO2 | cytosol | 1.4.4.2 | HCF72099.1 or HCF72100.1 | -
O-phospho-L-homoserine phosphate-lyase (adding water;L-threonine-forming) | O-Phospho-L-homoserine + H2O → Phosphate + L-Threonine | cytosol | 4.2.3.1, 4.2.99.2 | HCF70539.1 | -
L-threonine acetaldehyde-lyase (glycine-forming) | L-Threonine ⇌ Glycine + Acetaldehyde | cytosol | 4.1.2.5 | HCF71584.1 | -
L-Allothreonine acetaldehyde-lyase | L-Allothreonine ⇌ Glycine + Acetaldehyde | cytosol | 4.1.2.48, 4.1.2.49, 4.1.2.5 | HCF71584.1 | -
Succinyl-CoA:glycine C-succinyl-transferase(decarboxylating) | Glycine + H+ + Succinyl-CoA → CoA + CO2 + 5-Aminolevulinate | cytosol | 2.3.1.37 | - | -
3-Phospho-D-glycerate:NAD+ 2-oxidoreductase | NAD + 3-Phosphoglycerate ⇌ 3-Phosphonooxypyruvate + NADH + H+ | cytosol | 1.1.1.95 | HCF71603.1 | -
choline dehydrogenase | Choline + NAD ⇌ Betaine aldehyde + NADH + H+ | cytosol | 1.1.1.1 | HCF72091.1 | -

Genes: HCF71743.1, HCF71744.1, HCF72098.1, HCF70445.1, HCF72064.1, HCF71434.1, HCF70446.1, HCF72063.1, HCF71261.1, HCF71420.1, HCF70539.1, HCF72099.1, HCF72100.1, HCF71603.1, HCF72101.1, HCF71177.1, HCF71172.1, HCF72102.1, HCF71584.1, HCF72091.1, HCF71209.1, HCF71208.1